methylglyoxal degradation III in an organism or community that the file does not name
Subsystem of GCA_000012845.1 (dienerlab/2026_strain_course), a genome-scale metabolic model of an organism or community that the file does not name. It holds 27 reactions and 4 genes.

reaction | equation | compartment | EC | gene rule | PMID
Glycerol:NAD+ oxidoreductase | NAD + Glycerol ⇌ H+ + NADH + D-Glyceraldehyde | cytosol | 1.1.1.21 | CP000140_1_1203 or CP000140_1_1806 | -
Glycerol:NADP+ oxidoreductase | NADP + Glycerol ⇌ H+ + NADPH + D-Glyceraldehyde | cytosol | 1.1.1.21 | CP000140_1_1203 or CP000140_1_1806 or CP000140_1_584 or CP000140_1_693 | -
Xylitol:NADP+ oxidoreductase | NADP + Xylitol ⇌ H+ + NADPH + Xylose | cytosol | 1.1.1.21 | CP000140_1_1203 or CP000140_1_1806 or CP000140_1_584 or CP000140_1_693 | -
L-Arabitol:NAD+ 1-oxidoreductase | NAD + L-Lyxitol ⇌ H+ + NADH + L-Arabinose | cytosol | 1.1.1.21 | CP000140_1_1203 or CP000140_1_1806 or CP000140_1_584 or CP000140_1_693 | -
L-Arabitol:NADP+ 1-oxidoreductase | NADP + L-Lyxitol ⇌ H+ + NADPH + L-Arabinose | cytosol | 1.1.1.21 | CP000140_1_1203 or CP000140_1_1806 or CP000140_1_584 or CP000140_1_693 | -
D-Glucitol:NADP+ 1-oxidoreductase | NADP + Sorbitol ⇌ H+ + D-Glucose + NADPH | cytosol | 1.1.1.21 | CP000140_1_1203 or CP000140_1_1806 or CP000140_1_584 or CP000140_1_693 | -
Propane-1,2-diol:NAD+ 1-oxidoreductase | NADP + 1,2-Propanediol ⇌ H+ + NADPH + Lactaldehyde | cytosol | 1.1.1.21 | CP000140_1_1203 or CP000140_1_1806 or CP000140_1_584 or CP000140_1_693 | -
Lactaldehyde:NAD+ 1-oxidoreductase | NAD + Lactaldehyde ⇌ H+ + NADH + 2-Oxopropanal | cytosol | 1.1.1.21 | CP000140_1_1203 or CP000140_1_1806 or CP000140_1_584 or CP000140_1_693 | -
(R)-Lactaldehyde:NAD+ oxidoreductase | NAD + D-Lactaldehyde ⇌ H+ + NADH + 2-Oxopropanal | cytosol | 1.1.1.21 | CP000140_1_1203 or CP000140_1_1806 or CP000140_1_584 or CP000140_1_693 | -
aldose reductase (methylglyoxal) | H+ + NADPH + 2-Oxopropanal ⇌ NADP + Acetol | cytosol | 1.1.1.21 | CP000140_1_1203 or CP000140_1_1806 or CP000140_1_584 or CP000140_1_693 | -
Lactaldehyde:NAD+ 1-oxidoreductase | NAD + L-Lactaldehyde ⇌ H+ + NADH + 2-Oxopropanal | cytosol | 1.1.1.21 | CP000140_1_1203 or CP000140_1_1806 or CP000140_1_584 or CP000140_1_693 | -
Alditol:NAD+ 1-oxidoreductase | NAD + Alditol ⇌ H+ + NADH + Aldose | cytosol | 1.1.1.21 | CP000140_1_1203 or CP000140_1_1806 or CP000140_1_584 or CP000140_1_693 | -
Alditol:NADP+ 1-oxidoreductase | NADP + Alditol ⇌ H+ + NADPH + Aldose | cytosol | 1.1.1.21 | CP000140_1_1203 or CP000140_1_1806 or CP000140_1_584 or CP000140_1_693 | -
galactitol:NAD+ 1-oxidoreductase | H+ + NADH + Galactose ⇌ NAD + Dulcose | cytosol | 1.1.1.21 | CP000140_1_1203 or CP000140_1_1806 or CP000140_1_584 or CP000140_1_693 | -
galactitol:NADP+ 1-oxidoreductase | H+ + NADPH + Galactose ⇌ NADP + Dulcose | cytosol | 1.1.1.21 | CP000140_1_1203 or CP000140_1_1806 or CP000140_1_584 or CP000140_1_693 | -
galactitol:NAD+ 1-oxidoreductase | H+ + NADH + beta D-Galactose ⇌ NAD + Dulcose | cytosol | 1.1.1.21 | CP000140_1_1203 or CP000140_1_1806 or CP000140_1_584 or CP000140_1_693 | -
galactitol:NAD+ 1-oxidoreductase | H+ + NADH + alpha-D-Galactose ⇌ NAD + Dulcose | cytosol | 1.1.1.21 | CP000140_1_1203 or CP000140_1_1806 or CP000140_1_584 or CP000140_1_693 | -
galactitol:NADP+ 1-oxidoreductase | H+ + NADPH + beta D-Galactose ⇌ NADP + Dulcose | cytosol | 1.1.1.21 | CP000140_1_1203 or CP000140_1_1806 or CP000140_1_584 or CP000140_1_693 | -
galactitol:NADP+ 1-oxidoreductase | H+ + NADPH + alpha-D-Galactose ⇌ NADP + Dulcose | cytosol | 1.1.1.21 | CP000140_1_1203 or CP000140_1_1806 or CP000140_1_584 or CP000140_1_693 | -
xylitol:NADP+ oxidoreductase | NADP + Xylitol ⇌ H+ + NADPH + alpha-D-Xylose | cytosol | 1.1.1.21 | CP000140_1_1203 or CP000140_1_1806 or CP000140_1_584 or CP000140_1_693 | -
xylitol:NADP+ oxidoreductase | NADP + Xylitol ⇌ H+ + NADPH + beta-D-Xylose | cytosol | 1.1.1.21 | CP000140_1_1203 or CP000140_1_1806 or CP000140_1_584 or CP000140_1_693 | -
L-Arabitol:NAD+ 1-oxidoreductase | NAD + L-Lyxitol ⇌ H+ + NADH + beta-L-Arabinose | cytosol | 1.1.1.21 | CP000140_1_1203 or CP000140_1_1806 or CP000140_1_584 or CP000140_1_693 | -
L-Arabitol:NADP+ 1-oxidoreductase | NADP + L-Lyxitol ⇌ H+ + NADPH + beta-L-Arabinose | cytosol | 1.1.1.21 | CP000140_1_1203 or CP000140_1_1806 or CP000140_1_584 or CP000140_1_693 | -
L-Arabitol:NAD+ 1-oxidoreductase | NAD + L-Lyxitol ⇌ H+ + NADH + alpha-L-Arabinose | cytosol | 1.1.1.21 | CP000140_1_1203 or CP000140_1_1806 or CP000140_1_584 or CP000140_1_693 | -
L-Arabitol:NADP+ 1-oxidoreductase | NADP + L-Lyxitol ⇌ H+ + NADPH + alpha-L-Arabinose | cytosol | 1.1.1.21 | CP000140_1_1203 or CP000140_1_1806 or CP000140_1_584 or CP000140_1_693 | -
Propane-1,2-diol:NAD+ 1-oxidoreductase | NADP + (2S)-propane-1,2-diol ⇌ H+ + NADPH + L-Lactaldehyde | cytosol | 1.1.1.21 | CP000140_1_1203 or CP000140_1_1806 or CP000140_1_584 or CP000140_1_693 | -
Propane-1,2-diol:NAD+ 1-oxidoreductase | NADP + (R)-1,2-Propanediol ⇌ H+ + NADPH + D-Lactaldehyde | cytosol | 1.1.1.21 | CP000140_1_1203 or CP000140_1_1806 or CP000140_1_584 or CP000140_1_693 | -